# Oxidative phosphorylation - Candidatus Carsonella ruddii CE
KEGG pathway cru00190
Organism: Candidatus Carsonella ruddii CE (Prokaryotes > Bacteria > other Gammaproteobacteria > Carsonella)
Projected from a reference pathway through KEGG orthologs, so not all of it need apply to this organism.
Class: Metabolism > Energy metabolism

[Genes]
* atpB (A33U_03): F-type H+-transporting ATPase subunit a [K02108]
* atpE (A33U_04): F-type H+-transporting ATPase subunit c [K02110]
* atpA (A33U_07): F-type H+/Na+-transporting ATPase subunit alpha [K02111; EC 7.1.2.2, 7.2.2.1]
* atpD (A33U_09): F-type H+/Na+-transporting ATPase subunit beta [K02112; EC 7.1.2.2, 7.2.2.1]
* atpG (A33U_08): F-type H+-transporting ATPase subunit gamma [K02115]
* cyoA (A33U_0209): cytochrome o ubiquinol oxidase subunit II [K02297; EC 7.1.1.3]
* cyoB (A33U_0208): cytochrome o ubiquinol oxidase subunit I [K02298; EC 7.1.1.3]
* cyoC (A33U_0207): cytochrome o ubiquinol oxidase subunit III [K02299]
